Latilactobacillus_curvatus_ELA214061_testmultiplegenomes (TheMEMOLab/SalmonMicrobialGenomeAtlas_SMGA): Purine synthesis
Organism: Latilactobacillus curvatus
13 reactions and 15 genes.

1. adenylsuccinate lyase (ADSL1r), EC 4.3.2.2
   N6-(1,2-Dicarboxyethyl)-AMP <=> AMP + Fumarate  (cytosol)
   Genes: (Latilactobacillus_curvatus_ELA214061__testmultiplegenomes.RAST.CDS.173 or Latilactobacillus_curvatus_ELA214061__testmultiplegenomes.RAST.CDS.1644) or (Latilactobacillus_curvatus_ELA214061__testmultiplegenomes.RAST.CDS.1644 or Latilactobacillus_curvatus_ELA214061__testmultiplegenomes.RAST.CDS.173)

2. adenylosuccinate lyase (ADSL2r), EC 4.3.2.2
   (S)-2-[5-Amino-1-(5-phospho-D-ribosyl)imidazole-4-carboxamido]succinate <=> 5-Amino-1-(5-Phospho-D-ribosyl)imidazole-4-carboxamide + Fumarate  (cytosol)
   Genes: Latilactobacillus_curvatus_ELA214061__testmultiplegenomes.RAST.CDS.173 or Latilactobacillus_curvatus_ELA214061__testmultiplegenomes.RAST.CDS.1644

3. Phosphoribosylaminoimidazolecarboxamide Formyltransferase (AICART), EC 2.1.2.3
   10-Formyltetrahydrofolate + 5-Amino-1-(5-Phospho-D-ribosyl)imidazole-4-carboxamide <=> 5-Formamido-1-(5-phospho-D-ribosyl)imidazole-4-carboxamide + 5,6,7,8-Tetrahydrofolate  (cytosol)
   Genes: Latilactobacillus_curvatus_ELA214061__testmultiplegenomes.RAST.CDS.165

4. IMP Cyclohydrolase (IMPC), EC 2.1.2.3, 3.5.4.10
   H2O + IMP <=> 5-Formamido-1-(5-phospho-D-ribosyl)imidazole-4-carboxamide  (cytosol)
   Genes: Latilactobacillus_curvatus_ELA214061__testmultiplegenomes.RAST.CDS.165

5. 1-(5-Phosphoribosyl)-5-amino-4-imidazolecarboxamide:pyrophosphate phosphoribosyltransferase (AICAMPRT)
   5-Amino-4-imidazolecarboxyamide + 5-Phospho-alpha-D-ribose 1-diphosphate => 5-Amino-1-(5-Phospho-D-ribosyl)imidazole-4-carboxamide + H+ + Diphosphate  (cytosol)
   Genes: Latilactobacillus_curvatus_ELA214061__testmultiplegenomes.RAST.CDS.222

6. phosphoribosylaminoimidazole carboxylase (mutase rxn) (AIRC3), EC 5.4.99.18
   5-amino-1-(5-phospho-D-ribosyl)imidazole-4-carboxylate <=> 5-phosphoribosyl-5-carboxyaminoimidazole  (cytosol)
   Genes: Latilactobacillus_curvatus_ELA214061__testmultiplegenomes.RAST.CDS.175

7. Glutamine Phosphoribosyldiphosphate Amidotransferase (GLUPRT), EC 2.4.2.14
   L-glutamine + H2O + 5-Phospho-alpha-D-ribose 1-diphosphate => L-glutamate + Diphosphate + 5-Phospho-beta-D-ribosylamine  (cytosol)
   Genes: Latilactobacillus_curvatus_ELA214061__testmultiplegenomes.RAST.CDS.168

8. phosphoribosylglycinamide synthetase (PRAGS)
   ATP + Glycine + 5-Phospho-beta-D-ribosylamine => ADP + N1-(5-Phospho-D-ribosyl)glycinamide + H+ + phosphate  (cytosol)
   Genes: Latilactobacillus_curvatus_ELA214061__testmultiplegenomes.RAST.CDS.164

9. phosphoribosylglycinamide formyltransferase, irreversible (GARFTi)
   10-Formyltetrahydrofolate + N1-(5-Phospho-D-ribosyl)glycinamide => N2-Formyl-N1-(5-phospho-D-ribosyl)glycinamide + H+ + 5,6,7,8-Tetrahydrofolate  (cytosol)
   Genes: Latilactobacillus_curvatus_ELA214061__testmultiplegenomes.RAST.CDS.166

10. Phosphoribosylformylglycinamidine Synthase (PRFGS), EC 6.3.5.3
   ATP + N2-Formyl-N1-(5-phospho-D-ribosyl)glycinamide + L-glutamine + H2O => ADP + 2-(Formamido)-N1-(5-phospho-D-ribosyl)acetamidine + L-glutamate + H+ + phosphate  (cytosol)
   Genes: Latilactobacillus_curvatus_ELA214061__testmultiplegenomes.RAST.CDS.169 and Latilactobacillus_curvatus_ELA214061__testmultiplegenomes.RAST.CDS.171 and Latilactobacillus_curvatus_ELA214061__testmultiplegenomes.RAST.CDS.170

11. phosphoribosylaminoimidazole synthase (PRAIS), EC 6.3.3.1
   ATP + 2-(Formamido)-N1-(5-phospho-D-ribosyl)acetamidine => ADP + 5-amino-1-(5-phospho-D-ribosyl)imidazole + 2 H+ + phosphate  (cytosol)
   Genes: Latilactobacillus_curvatus_ELA214061__testmultiplegenomes.RAST.CDS.167

12. phosphoribosylaminoimidazole carboxylase (AIRC2), EC 6.3.4.18
   5-amino-1-(5-phospho-D-ribosyl)imidazole + ATP + Bicarbonate => 5-phosphoribosyl-5-carboxyaminoimidazole + ADP + H+ + phosphate  (cytosol)
   Genes: Latilactobacillus_curvatus_ELA214061__testmultiplegenomes.RAST.CDS.1643 or Latilactobacillus_curvatus_ELA214061__testmultiplegenomes.RAST.CDS.174

13. phosphoribosylaminoimidazolesuccinocarboxamide synthase (PRASCSi), EC 6.3.2.6
   5-amino-1-(5-phospho-D-ribosyl)imidazole-4-carboxylate + L-aspartate + ATP => (S)-2-[5-Amino-1-(5-phospho-D-ribosyl)imidazole-4-carboxamido]succinate + ADP + H+ + phosphate  (cytosol)
   Genes: Latilactobacillus_curvatus_ELA214061__testmultiplegenomes.RAST.CDS.172